One subsystem of AGORA2 Streptococcus pneumoniae GA41317, a genome-scale metabolic model of Streptococcus pneumoniae GA41317, version 2.01: 11 reactions and 9 genes.

reaction | equation | compartment | EC | gene rule | PMID
adenylsuccinate lyase | N6-(1,2-Dicarboxyethyl)-AMP <-> AMP + Fumarate | cytosol | 4.3.2.2 | SPAR69_RS03885 | -
adenylosuccinate lyase | (S)-2-[5-Amino-1-(5-phospho-D-ribosyl)imidazole-4-carboxamido]succinate <-> 5-Amino-1-(5-Phospho-D-ribosyl)imidazole-4-carboxamide + Fumarate | cytosol | 4.3.2.2 | SPAR69_RS03885 | -
Phosphoribosylaminoimidazolecarboxamide Formyltransferase | 10-Formyltetrahydrofolate + 5-Amino-1-(5-Phospho-D-ribosyl)imidazole-4-carboxamide <-> 5-Formamido-1-(5-phospho-D-ribosyl)imidazole-4-carboxamide + 5,6,7,8-Tetrahydrofolate | cytosol | 2.1.2.3 | 760810.3.82_12.peg | -
IMP Cyclohydrolase | H2O + IMP <-> 5-Formamido-1-(5-phospho-D-ribosyl)imidazole-4-carboxamide | cytosol | 2.1.2.3, 3.5.4.10 | 760810.3.82_12.peg | -
Glutamine Phosphoribosyldiphosphate Amidotransferase | L-glutamine + H2O + 5-Phospho-alpha-D-ribose 1-diphosphate -> L-glutamate + Diphosphate + 5-Phospho-beta-D-ribosylamine | cytosol | 2.4.2.14 | 760810.3.78.peg | -
phosphoribosylglycinamide synthetase | ATP + Glycine + 5-Phospho-beta-D-ribosylamine -> ADP + N1-(5-Phospho-D-ribosyl)glycinamide + H+ + phosphate | cytosol | 6.3.4.13 | 760810.3.83.peg | -
phosphoribosylglycinamide formyltransferase, irreversible | 10-Formyltetrahydrofolate + N1-(5-Phospho-D-ribosyl)glycinamide -> N2-Formyl-N1-(5-phospho-D-ribosyl)glycinamide + H+ + 5,6,7,8-Tetrahydrofolate | cytosol | 2.1.2.2 | 760810.3.80_3.peg | -
Phosphoribosylformylglycinamidine Synthase | ATP + N2-Formyl-N1-(5-phospho-D-ribosyl)glycinamide + L-glutamine + H2O -> ADP + 2-(Formamido)-N1-(5-phospho-D-ribosyl)acetamidine + L-glutamate + H+ + phosphate | cytosol | 6.3.5.3 | 760810.3.77_5_6.peg or 760810.3.77_5_6.peg | -
phosphoribosylaminoimidazole synthase | ATP + 2-(Formamido)-N1-(5-phospho-D-ribosyl)acetamidine -> ADP + 5-amino-1-(5-phospho-D-ribosyl)imidazole + 2 H+ + phosphate | cytosol | 6.3.3.1 | 760810.3.79_8.peg | -
Phosphoribosylaminoimidazole carboxylase | 5-amino-1-(5-phospho-D-ribosyl)imidazole + ATP + Bicarbonate -> 5-amino-1-(5-phospho-D-ribosyl)imidazole-4-carboxylate + ADP + H+ + phosphate | cytosol | 4.1.1.21 | 760810.3.85_9.peg | -
phosphoribosylaminoimidazolesuccinocarboxamide synthase | 5-amino-1-(5-phospho-D-ribosyl)imidazole-4-carboxylate + L-aspartate + ATP -> (S)-2-[5-Amino-1-(5-phospho-D-ribosyl)imidazole-4-carboxamido]succinate + ADP + H+ + phosphate | cytosol | 6.3.2.6 | 760810.3.76_10.peg | -

Subsystem: Purine synthesis